Lactobacillus brevis AG48 (Tjmoutinho/Lactobacillus): Fructose and mannose metabolism
Organism: Levilactobacillus brevis AG48
5 reactions and 5 genes.
The model file names no subsystems; reactions are grouped by the subsystem or pathway that their identifiers have in BiGG, VMH, KEGG or MetaCyc, so a group may be only a fragment of its pathway.

reaction | equation | compartment | EC | gene rule | PMID
ATP:D-glyceraldehyde 3-phosphotransferase | ATP + D-Glyceraldehyde <=> ADP + H+ + Glyceraldehyde3-phosphate | cytosol | 2.7.1.28 | 1384064_._3_._peg_._822 | -
D-Glucitol:NAD+ 2-oxidoreductase | NAD + Sorbitol <=> NADH + H+ + D-Fructose | cytosol | 1.1.1.124, 1.1.1.138, 1.1.1.14 | 1384064_._3_._peg_._1371 | -
ATP:D-fructose 1-phosphotransferase | ATP + D-Fructose <=> ADP + H+ + D-fructose-1-phosphate | cytosol | 2.7.1.3 | 1384064_._3_._peg_._1776 | -
ATP:D-fructose-1-phosphate 6-phosphotransferase | ATP + D-fructose-1-phosphate <=> ADP + H+ + D-fructose-1,6-bisphosphate | cytosol | 2.7.1.56 | 1384064_._3_._peg_._1632 | -
L-Rhamnulose-1-phosphate lactaldehyde-lyase | L-Rhamnulose 1-phosphate <=> Glycerone-phosphate + L-Lactaldehyde | cytosol | 4.1.2.19 | 1384064_._3_._peg_._759 | -